gallotannin biosynthesis in an organism or community that the file does not name
Subsystem of metacyc_16_0_correct_with_REVERSE (sthiele/pyasp), a genome-scale metabolic model of an organism or community that the file does not name. It holds 7 reactions.
The model file names no subsystems; reactions are grouped by the subsystem or pathway that their identifiers have in BiGG, VMH, KEGG or MetaCyc, so a group may be only a fragment of its pathway.

1. RXN-8721
   1,2,3,4,6-pentagalloylglucose: C41H32O26 + 1-O-galloyl-beta-D-glucose: C13H16O10 -> 4-O-digalloyl-1,2,3,6-tetra-O-beta-D-galloylglucose: C48H36O30 + beta-D-glucose: C6H12O6  (CCO-CYTOSOL)

2. RXN-8727
   4-O-digalloyl-1,2,3,6-tetra-O-beta-D-galloylglucose: C48H36O30 + 1-O-galloyl-beta-D-glucose: C13H16O10 -> 2,4-O-digalloyl-1,3,6-tri-O-beta-D-galloylglucose: C55H40O34 + beta-D-glucose: C6H12O6  (CCO-CYTOSOL)

3. RXN-8722
   1,2,3,4,6-pentagalloylglucose: C41H32O26 + 1-O-galloyl-beta-D-glucose: C13H16O10 -> 3-O-digalloyl-1,2,4,6-tetra-O-beta-D-galloylglucose: C48H36O30 + beta-D-glucose: C6H12O6  (CCO-CYTOSOL)

4. RXN-8726
   3-O-digalloyl-1,2,4,6-tetra-O-beta-D-galloylglucose: C48H36O30 + 1-O-galloyl-beta-D-glucose: C13H16O10 -> 3-O-trigalloyl-1,2,4,6-tetra-O-beta-D-galloylglucose: C55H40O34 + beta-D-glucose: C6H12O6  (CCO-CYTOSOL)

5. RXN-8723
   1,2,3,4,6-pentagalloylglucose: C41H32O26 + 1-O-galloyl-beta-D-glucose: C13H16O10 -> 2-O-digalloyl-1,3,4,6-tetra-O-beta-D-galloylglucose: C48H36O30 + beta-D-glucose: C6H12O6  (CCO-CYTOSOL)

6. RXN-8724
   2-O-digalloyl-1,3,4,6-tetra-O-beta-D-galloylglucose: C48H36O30 + 1-O-galloyl-beta-D-glucose: C13H16O10 -> 2,3-O-digalloyl-1,4,6-tri-O-beta-D-galloylglucose: C55H40O34 + beta-D-glucose: C6H12O6  (CCO-CYTOSOL)

7. RXN-8725
   2-O-digalloyl-1,3,4,6-tetra-O-beta-D-galloylglucose: C48H36O30 + 1-O-galloyl-beta-D-glucose: C13H16O10 -> 2,4-O-digalloyl-1,3,6-tri-O-beta-D-galloylglucose: C55H40O34 + beta-D-glucose: C6H12O6  (CCO-CYTOSOL)